output_orthofinder_from_LF82 (PaulineGHG/aucomana): reductive TCA cycle II
Organism: an organism or community that the file does not name
6 reactions and 11 genes.

1. aconitate hydratase 2 (ACONITATEDEHYDR-RXN)
   citrate ⇌ cis-aconitate + H2O  (cytosol)
   Genes: (EC042_1401) or (EC042_0117)

2. cis-aconitate hydratase (ACONITATEHYDR-RXN)
   cis-aconitate + H2O ⇌ D-threo-isocitrate  (cytosol)
   Genes: (EC042_1401) or (EC042_0117)

3. Fumarate hydratase class II (FUMHYDR-RXN)
   (S)-malate ⇌ H2O + fumarate  (cytosol)
   Genes: (EC042_4487) or (EC042_1779) or (EC042_1780)

4. Fumarate reductase (R601-RXN)
   a menaquinol + fumarate ⇌ a menaquinone + succinate  (cytosol)
   Genes: (EC042_4627) or (EC042_4629) or (EC042_4628) or (EC042_4630)

5. Succinyl-CoA ligase [adP-forming] subunit alpha (SUCCCOASYN-RXN)
   succinate + CoA + ATP ⇌ succinyl-CoA + ADP + phosphate  (cytosol)
   Genes: EC042_0746

6. Malate dehydrogenase (MALATE-DEH-RXN)
   (S)-malate + NAD+ ⇌ oxaloacetate + NADH + H+  (cytosol)
   Genes: EC042_3521

Genes: EC042_1401, EC042_0117, EC042_4487, EC042_1779, EC042_1780, EC042_3521, EC042_4627, EC042_4629, EC042_4628, EC042_4630, EC042_0746